Metabolic pathways - Mycoplasma haemofelis Langford 1
KEGG pathway mha01100
Organism: Mycoplasma haemofelis Langford 1 (Prokaryotes > Bacteria > Mycoplasmatota > Mycoplasma)
The steps and any description are KEGG's general ones. This genome's genes are matched to them by orthology.
Only part of this genome's gene assignments is listed here.
Class: Pathway map

Glycolysis, core module involving three-carbon compounds (module M00002, complete in this genome)
Step 1: Glycerone phosphate <=> D-Glyceraldehyde 3-phosphate. D-Glyceraldehyde 3-phosphate <=> Glycerone phosphate (R01015, EC 5.3.1.1). Catalysed by triosephosphate isomerase (TIM): tpiA (HF1_15220).
Step 2: D-Glyceraldehyde 3-phosphate <=> 3-Phospho-D-glyceroyl phosphate. D-Glyceraldehyde 3-phosphate + Orthophosphate + NAD+ <=> 3-Phospho-D-glyceroyl phosphate + NADH + H+ (R01061, EC 1.2.1.12). Catalysed by glyceraldehyde 3-phosphate dehydrogenase (phosphorylating): gapA (HF1_02370).
Step 3: 3-Phospho-D-glyceroyl phosphate <=> 3-Phospho-D-glycerate. ATP + 3-Phospho-D-glycerate <=> ADP + 3-Phospho-D-glyceroyl phosphate (R01512, EC 2.7.2.3). Catalysed by phosphoglycerate kinase: pgk (HF1_02380).
Step 4: 3-Phospho-D-glycerate <=> 2-Phospho-D-glycerate. 2-Phospho-D-glycerate <=> 3-Phospho-D-glycerate (R01518, EC 5.4.2.12). Catalysed by 2,3-bisphosphoglycerate-independent phosphoglycerate mutase: gpmI (HF1_15210).
Step 5: 2-Phospho-D-glycerate <=> Phosphoenolpyruvate. 2-Phospho-D-glycerate <=> Phosphoenolpyruvate + H2O (R00658, EC 4.2.1.11). Catalysed by enolase 1/2/3: eno (HF1_14740).
Step 6: Phosphoenolpyruvate <=> Pyruvate. ATP + Pyruvate <=> ADP + Phosphoenolpyruvate (R00200, EC 2.7.1.40). Catalysed by pyruvate kinase: pykF (HF1_14720).

Glycolysis (Embden-Meyerhof pathway), glucose => pyruvate (module M00001, partly present)
Step 1: alpha-D-Glucose <=> alpha-D-Glucose 6-phosphate. Reaction R01786 or R02189 or R09085.
Step 2: alpha-D-Glucose 6-phosphate <=> D-Fructose 6-phosphate (R13199, EC 5.3.1.9). Catalysed by glucose-6-phosphate isomerase: pgi (HF1_00100).
Step 3: D-Fructose 6-phosphate <=> D-Fructose 1,6-bisphosphate. ATP + D-Fructose 6-phosphate <=> ADP + D-Fructose 1,6-bisphosphate (R00756, EC 2.7.1.11). Catalysed by 6-phosphofructokinase 1: pfkA (HF1_14730).
Step 4: D-Fructose 1,6-bisphosphate <=> Glycerone phosphate + D-Glyceraldehyde 3-phosphate (R01068, EC 4.1.2.13). Catalysed by fructose-bisphosphate aldolase, class II: fba (HF1_00450).
Step 5: Glycerone phosphate <=> D-Glyceraldehyde 3-phosphate. Reaction R01015 (tpiA), as in step 1 of module M00002.
Step 6: D-Glyceraldehyde 3-phosphate <=> 3-Phospho-D-glyceroyl phosphate. Reaction R01061 (gapA), as in step 2 of module M00002.
Step 7: 3-Phospho-D-glyceroyl phosphate <=> 3-Phospho-D-glycerate. Reaction R01512 (pgk), as in step 3 of module M00002.
Step 8: 3-Phospho-D-glycerate <=> 2-Phospho-D-glycerate. Reaction R01518 (gpmI), as in step 4 of module M00002.
Step 9: 2-Phospho-D-glycerate <=> Phosphoenolpyruvate. Reaction R00658 (eno), as in step 5 of module M00002.
Step 10: Phosphoenolpyruvate <=> Pyruvate. Reaction R00200 (pykF), as in step 6 of module M00002.

Guanine ribonucleotide biosynthesis, IMP => GDP,GTP (module M00050, partly present)
Step 1: IMP <=> Xanthosine 5'-phosphate. IMP + NAD+ + H2O <=> Xanthosine 5'-phosphate + NADH + H+ (R01130, EC 1.1.1.205). Catalysed by IMP dehydrogenase: guaB (HF1_00490).
Step 2: Xanthosine 5'-phosphate <=> GMP. ATP + Xanthosine 5'-phosphate + Ammonia <=> AMP + Diphosphate + GMP (R01230, EC 6.3.5.2). Catalysed by GMP synthase (glutamine-hydrolysing): guaA (HF1_00500). Alternatively: ATP + Xanthosine 5'-phosphate + L-Glutamine + H2O <=> AMP + Diphosphate + GMP + L-Glutamate (R01231, EC 6.3.5.2). Catalysed by GMP synthase (glutamine-hydrolysing): guaA.
Step 3: GMP <=> GDP. ATP + GMP <=> ADP + GDP (R00332, EC 2.7.4.8). Catalysed by guanylate kinase: gmk (HF1_02220).
Step 4: GDP <=> GTP. Reaction R00330.

Deoxyribonucleotide biosynthesis, ADP/GDP/CDP/UDP => dATP/dGTP/dCTP/dUTP (module M00053, partly present)
Step 1: ADP <=> dADP. dADP + Thioredoxin disulfide + H2O <=> Thioredoxin + ADP (R02017, EC 1.17.4.1). Catalysed by ribonucleoside-diphosphate reductase alpha chain: nrdE (HF1_00800); ribonucleoside-diphosphate reductase beta chain: nrdF (HF1_00780).
Step 2: dADP <=> dATP. Reaction R01137.
Step 3: New starting compound: GDP <=> dGDP. dGDP + Thioredoxin disulfide + H2O <=> GDP + Thioredoxin (R02019, EC 1.17.4.1). Catalysed by ribonucleoside-diphosphate reductase alpha chain: nrdE; ribonucleoside-diphosphate reductase beta chain: nrdF.
Step 4: dGDP <=> dGTP. Reaction R01857.
Step 5: New starting compound: CDP <=> dCDP. dCDP + Thioredoxin disulfide + H2O <=> Thioredoxin + CDP (R02024, EC 1.17.4.1). Catalysed by ribonucleoside-diphosphate reductase alpha chain: nrdE; ribonucleoside-diphosphate reductase beta chain: nrdF.
Step 6: dCDP <=> dCTP. Reaction R02326.
Step 7: New starting compound: UDP <=> dUDP. dUDP + Thioredoxin disulfide + H2O <=> Thioredoxin + UDP (R02018, EC 1.17.4.1). Catalysed by ribonucleoside-diphosphate reductase alpha chain: nrdE; ribonucleoside-diphosphate reductase beta chain: nrdF.
Step 8: dUDP <=> dUTP. Reaction R02331.

Adenine ribonucleotide biosynthesis, IMP => ADP,ATP (module M00049, partly present)
Step 1: IMP <=> N6-(1,2-Dicarboxyethyl)-AMP. GTP + IMP + L-Aspartate <=> GDP + Orthophosphate + N6-(1,2-Dicarboxyethyl)-AMP (R01135, EC 6.3.4.4). Catalysed by adenylosuccinate synthase: purA (HF1_14990).
Step 2: N6-(1,2-Dicarboxyethyl)-AMP <=> AMP. N6-(1,2-Dicarboxyethyl)-AMP <=> Fumarate + AMP (R01083, EC 4.3.2.2). Catalysed by adenylosuccinate lyase: purB_hpt (HF1_00870), purB_hpt (HF1_14810).
Step 3: AMP <=> ADP. ATP + AMP <=> 2 ADP (R00127, EC 2.7.4.3). Catalysed by adenylate kinase: adk (HF1_14420).
Step 4: ADP <=> ATP. Reaction R00331.

Pyrimidine ribonucleotide biosynthesis, UMP => UDP/UTP,CDP/CTP (module M00052, partly present)
Step 1: UMP <=> UDP. ATP + UMP <=> ADP + UDP (R00158, EC 2.7.4.22). Catalysed by uridylate kinase: pyrH (HF1_01320).
Step 2: UDP <=> UTP. Reaction R00156.
Step 3: UTP <=> CTP. ATP + UTP + Ammonia <=> ADP + Orthophosphate + CTP (R00571, EC 6.3.4.2). Catalysed by CTP synthase: pyrG (HF1_14230). Alternatively: ATP + UTP + L-Glutamine + H2O <=> ADP + Orthophosphate + CTP + L-Glutamate (R00573, EC 6.3.4.2). Catalysed by CTP synthase: pyrG.
Step 4: CTP <=> CDP. Reaction R00570.

Methionine degradation (module M00035, partly present)
Step 1: L-Methionine <=> S-Adenosyl-L-methionine. Orthophosphate + Diphosphate + S-Adenosyl-L-methionine <=> ATP + L-Methionine + H2O (R00177, EC 2.5.1.6). Catalysed by S-adenosylmethionine synthetase: metK (HF1_15120).
Step 2: S-Adenosyl-L-methionine <=> S-Adenosyl-L-homocysteine. S-Adenosyl-L-methionine + DNA cytosine <=> S-Adenosyl-L-homocysteine + 5-Methylcytosine in DNA (R04858, EC 2.1.1.37). Catalysed by DNA (cytosine-5)-methyltransferase 1: dcm (HF1_11890), dcm (HF1_12370).
Step 3: S-Adenosyl-L-homocysteine <=> L-Homocysteine. Reaction R00192.
Step 4: L-Serine + L-Homocysteine <=> L-Cystathionine. Reaction R01290.

Further reactions
- D-Erythrose 4-phosphate + Glycerone phosphate <=> Sedoheptulose 1,7-bisphosphate. Sedoheptulose 1,7-bisphosphate <=> Glycerone phosphate + D-Erythrose 4-phosphate (R01829, EC 4.1.2.13). Catalysed by fructose-bisphosphate aldolase, class II: fba.
- 1-(5'-Phosphoribosyl)-5-amino-4-(N-succinocarboxamide)-imidazole <=> 1-(5'-Phosphoribosyl)-5-amino-4-imidazolecarboxamide. 1-(5'-Phosphoribosyl)-5-amino-4-(N-succinocarboxamide)-imidazole <=> Fumarate + 1-(5'-Phosphoribosyl)-5-amino-4-imidazolecarboxamide (R04559, EC 4.3.2.2). Catalysed by adenylosuccinate lyase: purB_hpt.
- Glycine <=> L-Serine. 5,10-Methylenetetrahydrofolate + Glycine + H2O <=> Tetrahydrofolate + L-Serine (R00945, EC 2.1.2.1). Catalysed by glycine hydroxymethyltransferase: glyA (HF1_00920).
- alpha-D-Glucose 6-phosphate <=> beta-D-Glucose 6-phosphate (R02739, EC 5.3.1.9). Catalysed by glucose-6-phosphate isomerase: pgi.
- L-Glutamate <=> L-Glutamyl-tRNA(Glu). tRNA(Glu) + L-Glutamate + ATP <=> L-Glutamyl-tRNA(Glu) + Diphosphate + AMP (R05578, EC 6.1.1.17). Catalysed by glutamyl-tRNA synthetase: gltX (HF1_00930).
- Guanosine <=> alpha-D-Ribose 1-phosphate. Guanosine + Orthophosphate <=> Guanine + alpha-D-Ribose 1-phosphate (R02147, EC 2.4.2.1). Catalysed by purine-nucleoside phosphorylase: deoD (HF1_02250).
- Nicotinate D-ribonucleotide <=> Deamino-NAD+. ATP + Nicotinate D-ribonucleotide <=> Diphosphate + Deamino-NAD+ (R03005, EC 2.7.7.18). Catalysed by nicotinate-nucleotide adenylyltransferase: nadD (HF1_00390), nadD (HF1_11240).
- D-Mannose 6-phosphate <=> D-Mannose 1-phosphate (R01818, EC 5.4.2.8). Catalysed by phosphomannomutase: manB (HF1_15310).
- D-Glyceraldehyde 3-phosphate <=> 3-Phospho-D-glycerate. D-Glyceraldehyde 3-phosphate + NADP+ + H2O <=> 3-Phospho-D-glycerate + NADPH + H+ (R01058, EC 1.2.1.9). Catalysed by glyceraldehyde-3-phosphate dehydrogenase (NADP+): gapN (HF1_00330).
- Inosine <=> Hypoxanthine. Inosine + Orthophosphate <=> Hypoxanthine + alpha-D-Ribose 1-phosphate (R01863, EC 2.4.2.1). Catalysed by purine-nucleoside phosphorylase: deoD.
- dTMP <=> dTDP. ATP + dTMP <=> ADP + dTDP (R02094, EC 2.7.4.9). Catalysed by dTMP kinase: tmk (HF1_00270).
- Phosphatidate <=> CDP-diacylglycerol. CTP + Phosphatidate <=> Diphosphate + CDP-diacylglycerol (R01799, EC 2.7.7.41). Catalysed by phosphatidate cytidylyltransferase: cdsA (HF1_01350).
- D-Ribose 5-phosphate <=> 5-Phospho-alpha-D-ribose 1-diphosphate. ATP + D-Ribose 5-phosphate <=> AMP + 5-Phospho-alpha-D-ribose 1-diphosphate (R01049, EC 2.7.6.1). Catalysed by ribose-phosphate pyrophosphokinase: prs (HF1_00120).
- Pyruvate <=> (S)-Lactate. (S)-Lactate + NAD+ <=> Pyruvate + NADH + H+ (R00703, EC 1.1.1.27). Catalysed by L-lactate dehydrogenase: ldh (HF1_00620).
- Phosphoenolpyruvate <=> Pyruvate. Nucleoside triphosphate + Pyruvate <=> NDP + Phosphoenolpyruvate (R02320, EC 2.7.1.40). Catalysed by pyruvate kinase: pykF.
- GDP <=> GTP. GTP + Pyruvate <=> GDP + Phosphoenolpyruvate (R00430, EC 2.7.1.40). Catalysed by pyruvate kinase: pykF.
- Xanthosine <=> Xanthine. Xanthosine + Orthophosphate <=> Xanthine + alpha-D-Ribose 1-phosphate (R02297, EC 2.4.2.1). Catalysed by purine-nucleoside phosphorylase: deoD.
- Deoxyguanosine <=> Guanine. Deoxyguanosine + Orthophosphate <=> Guanine + 2-Deoxy-D-ribose 1-phosphate (R01969, EC 2.4.2.1). Catalysed by purine-nucleoside phosphorylase: deoD.
- Adenosine <=> Adenine. Adenosine + Orthophosphate <=> Adenine + alpha-D-Ribose 1-phosphate (R01561, EC 2.4.2.1). Catalysed by purine-nucleoside phosphorylase: deoD.
- dATP <=> dADP. dATP + Pyruvate <=> dADP + Phosphoenolpyruvate (R01138, EC 2.7.1.40). Catalysed by pyruvate kinase: pykF.
- dADP <=> dAMP. ATP + dAMP <=> ADP + dADP (R01547, EC 2.7.4.3). Catalysed by adenylate kinase: adk.
- Deoxyadenosine <=> Adenine. Deoxyadenosine + Orthophosphate <=> Adenine + 2-Deoxy-D-ribose 1-phosphate (R02557, EC 2.4.2.1). Catalysed by purine-nucleoside phosphorylase: deoD.
- Hypoxanthine <=> Deoxyinosine. Deoxyinosine + Orthophosphate <=> Hypoxanthine + 2-Deoxy-D-ribose 1-phosphate (R02748, EC 2.4.2.1). Catalysed by purine-nucleoside phosphorylase: deoD.
- D-Fructose 1-phosphate <=> Glycerone phosphate. D-Fructose 1-phosphate <=> Glycerone phosphate + D-Glyceraldehyde (R02568, EC 4.1.2.13). Catalysed by fructose-bisphosphate aldolase, class II: fba.
- alpha-D-Glucose 6-phosphate <=> alpha-D-Glucose. Protein N(pi)-phospho-L-histidine + D-Glucose <=> Protein histidine + alpha-D-Glucose 6-phosphate (R02738, EC 2.7.1.199). Catalysed by sugar PTS system EIIA component: crr (HF1_00080); glucose PTS system EIICB or EIICBA component: ptsG (HF1_11250).
- CDP <=> CMP. ATP + CMP <=> ADP + CDP (R00512, EC 2.7.4.25). Catalysed by CMP/dCMP kinase: cmk (HF1_00560).
- dUDP <=> dUMP. ATP + dUMP <=> ADP + dUDP (R02098, EC 2.7.4.9). Catalysed by dTMP kinase: tmk.
- L-Serine <=> 5,10-Methylenetetrahydromethanopterin. L-Serine + 5,6,7,8-Tetrahydromethanopterin <=> 5,10-Methylenetetrahydromethanopterin + Glycine + H2O (R09099, EC 2.1.2.1). Catalysed by glycine hydroxymethyltransferase: glyA.
- UMP <=> Uracil. UMP + Diphosphate <=> Uracil + 5-Phospho-alpha-D-ribose 1-diphosphate (R00966, EC 2.4.2.9). Catalysed by uracil phosphoribosyltransferase: upp (HF1_15340).
- Thiamin diphosphate <=> Thiamin triphosphate. Thiamin diphosphate + ADP <=> Thiamin triphosphate + AMP (R11319, EC 2.7.4.3). Catalysed by adenylate kinase: adk.
- Nicotinate D-ribonucleoside <=> Nicotinate. Nicotinate D-ribonucleoside + Orthophosphate <=> Nicotinate + alpha-D-Ribose 1-phosphate + H+ (R02295, EC 2.4.2.1). Catalysed by purine-nucleoside phosphorylase: deoD.
- NAD+ <=> NADP+. ATP + NAD+ <=> ADP + NADP+ (R00104, EC 2.7.1.23). Catalysed by NAD+ kinase: ppnK (HF1_15270).
- dGDP <=> dGTP. dGTP + Pyruvate <=> dGDP + Phosphoenolpyruvate (R01858, EC 2.7.1.40). Catalysed by pyruvate kinase: pykF.
- dGDP <=> dGMP. ATP + dGMP <=> ADP + dGDP (R02090, EC 2.7.4.8). Catalysed by guanylate kinase: gmk.
- dCDP <=> dCMP. ATP + dCMP <=> ADP + dCDP (R01665, EC 2.7.4.25). Catalysed by CMP/dCMP kinase: cmk.
- Thymidine <=> dTMP. ATP + Thymidine <=> ADP + dTMP (R01567, EC 2.7.1.21). Catalysed by thymidine kinase: tdk (HF1_15280).
- D-Tagatose 6-phosphate <=> D-Tagatose 1,6-bisphosphate. D-Tagatose 6-phosphate + ATP <=> D-Tagatose 1,6-bisphosphate + ADP (R03236, EC 2.7.1.11). Catalysed by 6-phosphofructokinase 1: pfkA.
- D-Tagatose 6-phosphate <=> D-Tagatose 1,6-bisphosphate. CTP + D-Tagatose 6-phosphate <=> CDP + D-Tagatose 1,6-bisphosphate (R03237, EC 2.7.1.11). Catalysed by 6-phosphofructokinase 1: pfkA.
- D-Tagatose 6-phosphate <=> D-Tagatose 1,6-bisphosphate. UTP + D-Tagatose 6-phosphate <=> UDP + D-Tagatose 1,6-bisphosphate (R03238, EC 2.7.1.11). Catalysed by 6-phosphofructokinase 1: pfkA.
- D-Tagatose 6-phosphate <=> D-Tagatose 1,6-bisphosphate. ITP + D-Tagatose 6-phosphate <=> IDP + D-Tagatose 1,6-bisphosphate (R03239, EC 2.7.1.11). Catalysed by 6-phosphofructokinase 1: pfkA.
- sn-Glycerol 3-phosphate <=> Glycerol. ATP + Glycerol <=> ADP + sn-Glycerol 3-phosphate (R00847, EC 2.7.1.30). Catalysed by glycerol kinase: glpK (HF1_15010).
- CDP-diacylglycerol <=> Phosphatidylglycerophosphate. CDP-diacylglycerol + sn-Glycerol 3-phosphate <=> CMP + Phosphatidylglycerophosphate (R01801, EC 2.7.8.5). Catalysed by CDP-diacylglycerol---glycerol-3-phosphate 3-phosphatidyltransferase: pgsA (HF1_11000).
- Cardiolipin <=> Phosphatidylglycerol. 2 Phosphatidylglycerol <=> Cardiolipin + Glycerol (R07390, EC 2.7.8.-). Catalysed by cardiolipin synthase A/B: cls (HF1_00110).
- D-Glucose 6-phosphate <=> D-Fructose 6-phosphate (R00771, EC 5.3.1.9). Catalysed by glucose-6-phosphate isomerase: pgi.
- Cys-Gly <=> Glycine + L-Cysteine. Cys-Gly + H2O <=> L-Cysteine + Glycine (R00899, EC 3.4.11.1). Catalysed by leucyl aminopeptidase: pepA (HF1_10880).
- R-S-Cysteinylglycine <=> S-Substituted L-cysteine. R-S-Cysteinylglycine + H2O <=> S-Substituted L-cysteine + Glycine (R04951, EC 3.4.11.1). Catalysed by leucyl aminopeptidase: pepA.
- Nicotinamide-beta-riboside <=> Nicotinamide. Nicotinamide-beta-riboside + Orthophosphate <=> Nicotinamide + alpha-D-Ribose 1-phosphate (R02294, EC 2.4.2.1). Catalysed by purine-nucleoside phosphorylase: deoD.
- Nicotinamide D-ribonucleotide <=> NAD+. ATP + Nicotinamide D-ribonucleotide <=> Diphosphate + NAD+ (R00137, EC 2.7.7.18). Catalysed by nicotinate-nucleotide adenylyltransferase: nadD.
- Deoxyuridine <=> dUMP. ATP + Deoxyuridine <=> ADP + dUMP (R02099, EC 2.7.1.21). Catalysed by thymidine kinase: tdk.
- Deoxyuridine <=> Uracil. Deoxyuridine + Orthophosphate <=> Uracil + 2-Deoxy-D-ribose 1-phosphate (R02484, EC 2.4.2.1). Catalysed by purine-nucleoside phosphorylase: deoD.
- beta-D-Fructose 6-phosphate <=> alpha-D-Glucose 6-phosphate. alpha-D-Glucose 6-phosphate <=> beta-D-Fructose 6-phosphate (R02740, EC 5.3.1.9). Catalysed by glucose-6-phosphate isomerase: pgi.
- 3-Mercaptolactate <=> Mercaptopyruvate. 3-Mercaptolactate + NAD+ <=> Mercaptopyruvate + NADH + H+ (R03104, EC 1.1.1.27). Catalysed by L-lactate dehydrogenase: ldh.
- 2',3'-Cyclic AMP <=> 3'-AMP. 2',3'-Cyclic AMP + H2O <=> 3'-AMP (R03537, EC 3.1.4.16). Catalysed by 2',3'-cyclic-nucleotide 2'-phosphodiesterase: ymdB (HF1_00670).
- 2',3'-Cyclic UMP <=> 3'-UMP. 2',3'-Cyclic UMP + H2O <=> 3'-UMP (R03538, EC 3.1.4.16). Catalysed by 2',3'-cyclic-nucleotide 2'-phosphodiesterase: ymdB.
- L-Selenocysteine <=> L-Alanine + Hydrogen selenide. L-Selenocysteine + Reduced acceptor <=> Hydrogen selenide + L-Alanine + Acceptor (R03599, EC 4.4.1.16). Catalysed by cysteine desulfurase / selenocysteine lyase: nifS (HF1_02360).
- Glutaminyl-tRNA <=> L-Glutamyl-tRNA(Gln). Glutaminyl-tRNA + L-Glutamate + Orthophosphate + ADP <=> L-Glutamyl-tRNA(Gln) + L-Glutamine + ATP + H2O (R03905, EC 6.3.5.7). Catalysed by aspartyl-tRNA(Asn)/glutamyl-tRNA(Gln) amidotransferase subunit A: gatA (HF1_14880); aspartyl-tRNA(Asn)/glutamyl-tRNA(Gln) amidotransferase subunit B: gatB (HF1_14870).
- 2',3'-Cyclic CMP <=> 3'-CMP. 2',3'-Cyclic CMP + H2O <=> 3'-CMP (R03929, EC 3.1.4.16). Catalysed by 2',3'-cyclic-nucleotide 2'-phosphodiesterase: ymdB.
- L-Selenomethionine <=> Selenomethionyl-tRNA(Met). ATP + L-Selenomethionine + tRNA(Met) <=> AMP + Diphosphate + Selenomethionyl-tRNA(Met) (R04773, EC 6.1.1.10). Catalysed by methionyl-tRNA synthetase: metG (HF1_00300).
- 2',3'-Cyclic GMP <=> Guanosine 3'-phosphate. 2',3'-Cyclic GMP + H2O <=> Guanosine 3'-phosphate (R05135, EC 3.1.4.16). Catalysed by 2',3'-cyclic-nucleotide 2'-phosphodiesterase: ymdB.

Other genes on the map
- atpB (HF1_01240): F-type H+-transporting ATPase subunit a [K02108]
- atpF (HF1_01260): F-type H+-transporting ATPase subunit b [K02109]
- atpE (HF1_01250): F-type H+-transporting ATPase subunit c [K02110]
- atpA (HF1_01280): F-type H+/Na+-transporting ATPase subunit alpha [K02111; EC 7.1.2.2, 7.2.2.1]
- atpD (HF1_01300): F-type H+/Na+-transporting ATPase subunit beta [K02112; EC 7.1.2.2, 7.2.2.1]
- atpH (HF1_01270): F-type H+-transporting ATPase subunit delta [K02113]
- atpG (HF1_01290): F-type H+-transporting ATPase subunit gamma [K02115]

Modules complete in this genome
- Glycolysis, core module involving three-carbon compounds (M00002)
- PRPP biosynthesis, ribose-5P => PRPP (M00005)
